One subsystem of SRR22360824_bin.17 (ParkinsonLab/Chicken_microbiome), a genome-scale metabolic model of an organism or community that the file does not name: 3 reactions and 1 gene.

1. ATP:GTP 3'-diphosphotransferase, EC 2.7.6.5
   ATP + GTP → 2 H+ + AMP + Guanosine 5'-triphosphate,3'-diphosphate  (cytosol)
   Genes: k141_129479_14479_16599

2. GDP diphosphokinase, EC 2.7.6.5
   ATP + GDP → 2 H+ + AMP + Guanosine 3',5'-bis(diphosphate)  (cytosol)
   Genes: k141_129479_14479_16599

3. guanosine-3',5'-bis(diphosphate) 3'-diphosphohydrolase, EC 3.1.7.2
   H2O + Guanosine 3',5'-bis(diphosphate) → PPi + GDP  (cytosol)
   Genes: k141_129479_14479_16599

Subsystem: ppGpp biosynthesis